Carbon fixation in photosynthetic organisms in Dorea longicatena
Subsystem of 88431.0 (lanl/friendlyNets), a genome-scale metabolic model of Dorea longicatena. It holds 3 reactions and 4 genes.
The model file names no subsystems; reactions are grouped by the subsystem or pathway that their identifiers have in BiGG, VMH, KEGG or MetaCyc, so a group may be only a fragment of its pathway.

reaction | equation | compartment | EC | gene rule | PMID
rxn01334_c0: Sedoheptulose 1,7-bisphosphate D-glyceraldehyde-3-phosphate-lyase | Sedoheptulose 1,7-bisphosphate <-> D-Erythrose4-phosphate + Glycerone-phosphate | cytosol | 4.1.2.-, 4.1.2.13 | WP_055281887.1 | -
rxn00785_c0: D-Fructose 6-phosphate:D-glyceraldehyde-3-phosphate glycolaldehyde transferase | D-fructose-6-phosphate + Glyceraldehyde3-phosphate <-> D-Xylulose5-phosphate + D-Erythrose4-phosphate | cytosol | 2.2.1.1 | WP_055284708.1 or WP_055284710.1 | -
rxn00548_c0: D-fructose-6-phosphate D-erythrose-4-phosphate-lyase (adding phosphate; acetyl-phosphate-forming) | Phosphate + D-fructose-6-phosphate -> H2O + Acetylphosphate + D-Erythrose4-phosphate | cytosol | 4.1.2.22 | WP_022415816.1 | -